Transport, Inner Membrane in Escherichia coli O25:H4 (genome 2067421.3) (part 1 of 2)
Subsystem of BiGGr 2067421_3, a genome-scale metabolic model of Escherichia coli O25:H4 (genome 2067421.3). It holds 301 reactions and 253 genes.
The model file names no subsystems; reactions are grouped by the subsystem or pathway that their identifiers have in BiGG, VMH, KEGG or MetaCyc, so a group may be only a fragment of its pathway.

- phosphonatoenolpyruvate [cytosol] + sucrose [periplasm] → pyruvate [cytosol] + sucrose 6(F)-phosphate(2-) [cytosol]. sucrose transport via PEP:Pyr  (periplasm), encoded by MGNJPJKJ_01413 and MGNJPJKJ_01415 and MGNJPJKJ_01414 and MGNJPJKJ_01351.
- hydron [periplasm] + pyruvate [periplasm] ⇌ hydron [cytosol] + pyruvate [cytosol]. pyruvate reversible transport via proton symport (periplasm), no gene assigned.
- 2-oxoglutarate(2-) [periplasm] + hydron [periplasm] ⇌ 2-oxoglutarate(2-) [cytosol] + hydron [cytosol]. 2-oxoglutarate reversible transport via symport (periplasm), encoded by MGNJPJKJ_01215.
- hydron [periplasm] + L-tryptophan zwitterion [periplasm] ⇌ hydron [cytosol] + L-tryptophan zwitterion [cytosol]. L-tryptophan reversible transport via proton symport (periplasm), encoded by MGNJPJKJ_00555 or MGNJPJKJ_04844 or MGNJPJKJ_03940.
- hydron [periplasm] + L-tyrosine [periplasm] ⇌ hydron [cytosol] + L-tyrosine [cytosol]. L-tyrosine reversible transport via proton symport (periplasm), encoded by MGNJPJKJ_02004 or MGNJPJKJ_03940.
- hydron [periplasm] + xanthosine [periplasm] ⇌ hydron [cytosol] + xanthosine [cytosol]. Xanthosine transport via proton symport (periplasm), encoded by MGNJPJKJ_01425.
- acetoacetate [periplasm] + hydron [periplasm] ⇌ acetoacetate [cytosol] + hydron [cytosol]. acetoacetate transport via proton symport  (periplasm), encoded by MGNJPJKJ_01584.
- aldehydo-L-arabinose [periplasm] + hydron [periplasm] ⇌ aldehydo-L-arabinose [cytosol] + hydron [cytosol]. L-arabinose transport via proton symport (periplasm), encoded by MGNJPJKJ_00962.
- aldehydo-L-arabinose [cytosol] + hydron [periplasm] → aldehydo-L-arabinose [periplasm] + hydron [cytosol]. L-arabinose transport via proton antiport (periplasm), encoded by MGNJPJKJ_02345.
- aldehydo-L-arabinose [periplasm] + ATP(4-) [cytosol] + H2O [cytosol] → ADP(3-) [cytosol] + aldehydo-L-arabinose [cytosol] + hydron [cytosol] + phosphate [cytosol]. L-arabinose transport via ABC system (periplasm) (EC 3.6.3.17), encoded by MGNJPJKJ_02012 and MGNJPJKJ_02010 and MGNJPJKJ_02011.
- adenine [periplasm] + hydron [periplasm] ⇌ adenine [cytosol] + hydron [cytosol]. adenine transport via proton symport (reversible) (periplasm), encoded by MGNJPJKJ_00057 or MGNJPJKJ_04839 or MGNJPJKJ_00035.
- 1-(5-hydroxy-2-oxo-2,3-dihydroimidazol-4-yl)urea [periplasm] + hydron [periplasm] ⇌ 1-(5-hydroxy-2-oxo-2,3-dihydroimidazol-4-yl)urea [cytosol] + hydron [cytosol]. allantoin transport in via proton symport (periplasm), encoded by MGNJPJKJ_03531.
- L-asparagine [periplasm] + hydron [periplasm] ⇌ L-asparagine [cytosol] + hydron [cytosol]. L-asparagine reversible transport via proton symport (periplasm), encoded by MGNJPJKJ_02395.
- alpha-L-fucose [periplasm] + hydron [periplasm] ⇌ alpha-L-fucose [cytosol] + hydron [cytosol]. L-fucose transport via proton symport (periplasm), encoded by MGNJPJKJ_01037.
- galactarate(2-) [periplasm] + hydron [periplasm] ⇌ galactarate(2-) [cytosol] + hydron [cytosol]. D-galactarte transport via proton symport, reversible (periplasm), encoded by MGNJPJKJ_01049 or MGNJPJKJ_00587.
- acetate [periplasm] + hydron [periplasm] ⇌ acetate [cytosol] + hydron [cytosol]. acetate reversible transport via proton symport (periplasm), encoded by MGNJPJKJ_04044.
- 2-dehydro-3-deoxy-D-gluconate [periplasm] + hydron [periplasm] ⇌ 2-dehydro-3-deoxy-D-gluconate [cytosol] + hydron [cytosol]. 2-dehydro-3-deoxy-D-gluconate transport via proton symport, reversible (periplasm), encoded by MGNJPJKJ_04627.
- butyrate [periplasm] + hydron [periplasm] ⇌ butyrate [cytosol] + hydron [cytosol]. Butyrate transport via proton symport, reversible (periplasm), encoded by MGNJPJKJ_01584.
- (R)-carnitine [periplasm] + hydron [periplasm] ⇌ (R)-carnitine [cytosol] + hydron [cytosol]. L-carnitine outward transport (H+ antiport), encoded by MGNJPJKJ_04394.
- (S)-carnitine [periplasm] + hydron [periplasm] ⇌ (S)-carnitine [cytosol] + hydron [cytosol]. D-carnitine outward transport (H+ antiport), encoded by MGNJPJKJ_04394.
- (S)-carnitine [cytosol] + (R)-carnitine [periplasm] → (S)-carnitine [periplasm] + (R)-carnitine [cytosol]. L-carnitine/D-carnitine antiporter (periplasm), encoded by MGNJPJKJ_04013.
- ATP(4-) [cytosol] + (S)-carnitine [periplasm] + H2O [cytosol] → ADP(3-) [cytosol] + (S)-carnitine [cytosol] + hydron [cytosol] + phosphate [cytosol]. D-carnitine transport via ABC system (periplasm), encoded by MGNJPJKJ_01163 and MGNJPJKJ_01165 and MGNJPJKJ_01164.
- (E)-4-(trimethylammonio)but-2-enoate [periplasm] + hydron [periplasm] ⇌ (E)-4-(trimethylammonio)but-2-enoate [cytosol] + hydron [cytosol]. cronobetaine outward transport (H+ antiport), encoded by MGNJPJKJ_04394.
- hydron [periplasm] + phenylacetaldehyde [periplasm] ⇌ hydron [cytosol] + phenylacetaldehyde [cytosol]. phenylacetaldehyde reversible transport via proton symport (periplasm), no gene assigned.
- hydron [periplasm] + (S)-lactate [periplasm] ⇌ hydron [cytosol] + (S)-lactate [cytosol]. L-lactate reversible transport via proton symport (periplasm), encoded by MGNJPJKJ_00106.
- hydron [cytosol] + 3H-indole [cytosol] → hydron [periplasm] + 3H-indole [periplasm]. Indole transport via proton symport, irreversible (periplasm), encoded by MGNJPJKJ_00452 and MGNJPJKJ_00453 and MGNJPJKJ_00677.
- 2 hydron [periplasm] + succinate(2-) [periplasm] → 2 hydron [cytosol] + succinate(2-) [cytosol]. succinate transport via proton symport (2 H) (periplasm), encoded by MGNJPJKJ_00186 or MGNJPJKJ_04044.
- hydron [periplasm] + L-proline [periplasm] ⇌ hydron [cytosol] + L-proline [cytosol]. L-proline reversible transport via proton symport (periplasm), encoded by MGNJPJKJ_04394 or MGNJPJKJ_03640.
- D-fructofuranuronate [periplasm] + hydron [periplasm] ⇌ D-fructofuranuronate [cytosol] + hydron [cytosol]. D-fructuronate transport via proton symport, reversible (periplasm), encoded by MGNJPJKJ_04134.
- D-glycerate [periplasm] + hydron [periplasm] ⇌ D-glycerate [cytosol] + hydron [cytosol]. D-glycerate transport via proton symport, reversible (periplasm), encoded by MGNJPJKJ_00587 or MGNJPJKJ_01049.
- L-glutamate(1-) [periplasm] + hydron [periplasm] ⇌ L-glutamate(1-) [cytosol] + hydron [cytosol]. L-glutamate transport via proton symport, reversible (periplasm), encoded by MGNJPJKJ_04434.
- gamma-aminobutyric acid [cytosol] + L-glutamate(1-) [periplasm] ⇌ gamma-aminobutyric acid [periplasm] + L-glutamate(1-) [cytosol]. 4-aminobutyrate/glutamate antiport (periplasm), encoded by MGNJPJKJ_02370.
- gamma-aminobutyric acid [periplasm] + hydron [periplasm] → gamma-aminobutyric acid [cytosol] + hydron [cytosol]. 4-aminobutyrate transport in via proton symport (periplasm), encoded by MGNJPJKJ_01179.
- trans-3-coumarate [periplasm] + hydron [periplasm] ⇌ trans-3-coumarate [cytosol] + hydron [cytosol]. 3-hydroxycinnamic acid transport via proton symport, reversible (periplasm), encoded by MGNJPJKJ_03678.
- hydron [periplasm] + L-histidine zwitterion [periplasm] ⇌ hydron [cytosol] + L-histidine zwitterion [cytosol]. L-histidine reversible transport via proton symport (periplasm), encoded by MGNJPJKJ_03940.
- aldehydo-D-galacturonate [periplasm] + hydron [periplasm] ⇌ aldehydo-D-galacturonate [cytosol] + hydron [cytosol]. D-galacturonate transport via proton symport, reversible (periplasm), encoded by MGNJPJKJ_00616.
- D-gluconate [periplasm] + hydron [periplasm] ⇌ D-gluconate [cytosol] + hydron [cytosol]. D-gluconate transport via proton symport, reversible (periplasm), encoded by MGNJPJKJ_04134 or MGNJPJKJ_00285 or MGNJPJKJ_00307.
- D-glucarate(2-) [periplasm] + hydron [periplasm] ⇌ D-glucarate(2-) [cytosol] + hydron [cytosol]. D-glucarate transport via proton symport, reversible (periplasm), encoded by MGNJPJKJ_00587 or MGNJPJKJ_01049.
- hydron [periplasm] + 3-phenylpropionate [periplasm] ⇌ hydron [cytosol] + 3-phenylpropionate [cytosol]. 3-phenylpropionate transport via proton symport, reversible (periplasm), encoded by MGNJPJKJ_01260.
- D-glucopyranuronate [periplasm] + hydron [periplasm] ⇌ D-glucopyranuronate [cytosol] + hydron [cytosol]. D-glucuronate transport via proton symport, reversible (periplasm), encoded by MGNJPJKJ_04627 or MGNJPJKJ_00616.
- glycolate [periplasm] + hydron [periplasm] ⇌ glycolate [cytosol] + hydron [cytosol]. glycolate transport via proton symport, reversible (periplasm), encoded by MGNJPJKJ_00106.
- 3-(3-hydroxyphenyl)propanoate [periplasm] + hydron [periplasm] ⇌ 3-(3-hydroxyphenyl)propanoate [cytosol] + hydron [cytosol]. 3-(3-hydroxyphenyl)propionate transport via proton symport, reversible (periplasm), encoded by MGNJPJKJ_03678.
- hydron [periplasm] + hexanoate [periplasm] ⇌ hydron [cytosol] + hexanoate [cytosol]. hexanoate transport via proton symport, reversible (periplasm), encoded by MGNJPJKJ_01584.
- hydron [periplasm] + (R)-lactate [periplasm] ⇌ hydron [cytosol] + (R)-lactate [cytosol]. D-lactate transport via proton symport (periplasm), encoded by MGNJPJKJ_00106.
- hydron [periplasm] + L-phenylalanine zwitterion [periplasm] ⇌ hydron [cytosol] + L-phenylalanine zwitterion [cytosol]. L-phenylalanine reversible transport via proton symport (periplasm), encoded by MGNJPJKJ_03498 or MGNJPJKJ_03940.
- S-methyl-5-thio-D-ribofuranose [cytosol] + hydron [cytosol] → S-methyl-5-thio-D-ribofuranose [periplasm] + hydron [periplasm]. 5-Methylthio-D-ribose transport via proton symport (periplasm), no gene assigned.
- hydron [periplasm] + thymidine [periplasm] → hydron [cytosol] + thymidine [cytosol]. thymidine transport in via proton symport (periplasm), encoded by MGNJPJKJ_00853 or MGNJPJKJ_01436.
- 3-hydroxypropionate [cytosol] + hydron [cytosol] → 3-hydroxypropionate [periplasm] + hydron [periplasm]. 3-hydroxypropionate transport via proton symport (periplasm), no gene assigned.
- hydron [periplasm] + uridine [periplasm] → hydron [cytosol] + uridine [cytosol]. uridine transport in via proton symport (periplasm), encoded by MGNJPJKJ_01425.
- hydron [periplasm] + L-idonate [periplasm] ⇌ hydron [cytosol] + L-idonate [cytosol]. L-idonate transport via proton symport, reversible (periplasm) (EC 3.6.3), encoded by GAP.
- 5-dehydro-D-gluconate [periplasm] + hydron [periplasm] ⇌ 5-dehydro-D-gluconate [cytosol] + hydron [cytosol]. 5-Dehydro-D-gluconate transport via proton symport, reversible (periplasm), encoded by GAP.
- N-(4-aminobenzoyl)-L-glutamate [periplasm] + hydron [periplasm] ⇌ N-(4-aminobenzoyl)-L-glutamate [cytosol] + hydron [cytosol]. p-aminobenzoyl glutamate:H+ symporter, encoded by GAP.
- N-acetyl-beta-neuraminate [periplasm] + hydron [periplasm] → N-acetyl-beta-neuraminate [cytosol] + hydron [cytosol]. N-acetylneuraminate proton symport (periplasm), encoded by MGNJPJKJ_00499.
- adenosine [periplasm] + hydron [periplasm] → adenosine [cytosol] + hydron [cytosol]. adenosine transport in via proton symport (periplasm), encoded by MGNJPJKJ_00853 or MGNJPJKJ_01436.
- L-aspartate(1-) [periplasm] + hydron [periplasm] → L-aspartate(1-) [cytosol] + hydron [cytosol]. L-aspartate transport in via proton symport (periplasm), encoded by MGNJPJKJ_04434.
- L-aspartate(1-) [periplasm] + succinate(2-) [cytosol] ⇌ L-aspartate(1-) [cytosol] + succinate(2-) [periplasm]. succinate:aspartate antiporter (periplasm), encoded by MGNJPJKJ_04357 or MGNJPJKJ_04382 or MGNJPJKJ_03441.
- L-aspartate(1-) [periplasm] ⇌ L-aspartate(1-) [cytosol]. L-aspartate uptake via facillitated diffusion, encoded by MGNJPJKJ_02656.
- fumarate(2-) [periplasm] + succinate(2-) [cytosol] ⇌ fumarate(2-) [cytosol] + succinate(2-) [periplasm]. succinate:fumarate antiporter (periplasm), encoded by MGNJPJKJ_04382 or MGNJPJKJ_03441 or MGNJPJKJ_04357.
- fumarate(2-) [periplasm] ⇌ fumarate(2-) [cytosol]. fumarate transport via diffusion in (periplasm), encoded by MGNJPJKJ_02656.
- succinate(2-) [cytosol] + L-tartrate(2-) [periplasm] ⇌ succinate(2-) [periplasm] + L-tartrate(2-) [cytosol]. Tartrate/succinate antiporter (periplasm), encoded by MGNJPJKJ_00646.
- 3 hydron [periplasm] + succinate(2-) [periplasm] → 3 hydron [cytosol] + succinate(2-) [cytosol]. Succintate transport via proton symport (3 H) (periplasm), encoded by MGNJPJKJ_04382 or MGNJPJKJ_04357.
- citrate(3-) [periplasm] + succinate(2-) [cytosol] → citrate(3-) [cytosol] + succinate(2-) [periplasm]. Citrate transport via succinate antiport (periplasm), encoded by MGNJPJKJ_03450.
- citrate(3-) [cytosol] + hydron [periplasm] → citrate(3-) [periplasm] + hydron [cytosol]. citrate transport out via proton antiport (periplasm), no gene assigned.
- (S)-malate(2-) [periplasm] + succinate(2-) [cytosol] ⇌ (S)-malate(2-) [cytosol] + succinate(2-) [periplasm]. succinate:malate antiporter (periplasm), encoded by MGNJPJKJ_04357 or MGNJPJKJ_04382 or MGNJPJKJ_03441.
- hydron [periplasm] + (S)-malate(2-) [cytosol] → hydron [cytosol] + (S)-malate(2-) [periplasm]. L-malate transport out via proton antiport (periplasm), no gene assigned.
- 2 hydron [periplasm] + (S)-malate(2-) [periplasm] → 2 hydron [cytosol] + (S)-malate(2-) [cytosol]. Malate transport via proton symport (2 H) (periplasm), encoded by MGNJPJKJ_00186.
- 3 hydron [periplasm] + (S)-malate(2-) [periplasm] → 3 hydron [cytosol] + (S)-malate(2-) [cytosol]. Malate transport via proton symport (3 H) (periplasm), encoded by MGNJPJKJ_04382 or MGNJPJKJ_04357.
- succinate(2-) [cytosol] + D-tartrate(2-) [periplasm] ⇌ succinate(2-) [periplasm] + D-tartrate(2-) [cytosol]. succinate:D-tartrate antiporter (periplasm), encoded by MGNJPJKJ_04382.
- succinate(2-) [periplasm] ⇌ succinate(2-) [cytosol]. succinate transport via diffusion in (periplasm), encoded by MGNJPJKJ_02656.
- L-aspartate(1-) [periplasm] + 2 hydron [periplasm] → L-aspartate(1-) [cytosol] + 2 hydron [cytosol]. Aspartate transport via proton symport (2 H) (periplasm), encoded by MGNJPJKJ_00186.
- L-aspartate(1-) [periplasm] + 3 hydron [periplasm] → L-aspartate(1-) [cytosol] + 3 hydron [cytosol]. L-asparate transport via proton symport (3 H) (periplasm), encoded by MGNJPJKJ_04357 or MGNJPJKJ_04382.
- 2'-deoxyguanosine [periplasm] + hydron [periplasm] → 2'-deoxyguanosine [cytosol] + hydron [cytosol]. deoxyguanosine transport in via proton symport (periplasm), encoded by MGNJPJKJ_00853.
- 2'-deoxyinosine [periplasm] + hydron [periplasm] → 2'-deoxyinosine [cytosol] + hydron [cytosol]. deoxyinosine transport in via proton symport (periplasm), encoded by MGNJPJKJ_00853.
- 2'-deoxyuridine [periplasm] + hydron [periplasm] → 2'-deoxyuridine [cytosol] + hydron [cytosol]. deoxyuridine transport in via proton symport (periplasm), encoded by MGNJPJKJ_01436 or MGNJPJKJ_00853.
- alpha-D-galactose [periplasm] + hydron [periplasm] → alpha-D-galactose [cytosol] + hydron [cytosol]. D-galactose transport in via proton symport (periplasm), encoded by MGNJPJKJ_00877.
- fumarate(2-) [periplasm] + 2 hydron [periplasm] → fumarate(2-) [cytosol] + 2 hydron [cytosol]. Fumarate transport via proton symport (2 H) (periplasm), encoded by MGNJPJKJ_00186.
- fumarate(2-) [periplasm] + 3 hydron [periplasm] → fumarate(2-) [cytosol] + 3 hydron [cytosol]. Fumarate transport via proton symport (3 H) (periplasm), encoded by MGNJPJKJ_04357 or MGNJPJKJ_04382 or MGNJPJKJ_03441.
- cytosine [periplasm] + hydron [periplasm] → cytosine [cytosol] + hydron [cytosol]. cytosine transport in via proton symport (periplasm), encoded by MGNJPJKJ_03692.
- cytidine [periplasm] + hydron [periplasm] → cytidine [cytosol] + hydron [cytosol]. cytidine transport in via proton symport (periplasm), encoded by MGNJPJKJ_01436 or MGNJPJKJ_00853.
- 2'-deoxyadenosine [periplasm] + hydron [periplasm] → 2'-deoxyadenosine [cytosol] + hydron [cytosol]. deoxyadenosine transport in via proton symport (periplasm), encoded by MGNJPJKJ_01436 or MGNJPJKJ_00853.
- 2'-deoxycytidine [periplasm] + hydron [periplasm] → 2'-deoxycytidine [cytosol] + hydron [cytosol]. deoxycytidine transport in via proton symport (periplasm), encoded by MGNJPJKJ_01436 or MGNJPJKJ_00853.
- cadaverine(2+) [cytosol] + hydron [periplasm] + L-lysinium(1+) [periplasm] → cadaverine(2+) [periplasm] + hydron [cytosol] + L-lysinium(1+) [cytosol]. Lysine/Cadaverine antiporter (periplasm), encoded by MGNJPJKJ_04363.
- hydron [periplasm] + L-lysinium(1+) [cytosol] → hydron [cytosol] + L-lysinium(1+) [periplasm]. L-lysine transport out via proton antiport (cytoplasm to periplasm), encoded by MGNJPJKJ_00901 or MGNJPJKJ_03189.
- ATP(4-) [cytosol] + H2O [cytosol] + L-lysinium(1+) [periplasm] → ADP(3-) [cytosol] + hydron [cytosol] + L-lysinium(1+) [cytosol] + phosphate [cytosol]. L-lysine transport via ABC system (periplasm) (EC 3.6.3.21), encoded by MGNJPJKJ_01503 and MGNJPJKJ_01505 and MGNJPJKJ_01501 and MGNJPJKJ_01504.
- hydron [periplasm] + L-lysinium(1+) [periplasm] → hydron [cytosol] + L-lysinium(1+) [cytosol]. L-lysine transport in via proton symport (periplasm), encoded by MGNJPJKJ_01652.
- enterobactin [cytosol] + hydron [periplasm] → enterobactin [periplasm] + hydron [cytosol]. enterochelin transport (secretion), encoded by MGNJPJKJ_03470.
- hydron [periplasm] + 1,4-butanediammonium [periplasm] → hydron [cytosol] + 1,4-butanediammonium [cytosol]. putrescine transport in via proton symport, encoded by MGNJPJKJ_03370 or MGNJPJKJ_01787.
- L-ornithinium(1+) [cytosol] + 1,4-butanediammonium [periplasm] ⇌ L-ornithinium(1+) [periplasm] + 1,4-butanediammonium [cytosol]. putrescine/ornithine antiporter (periplasm), encoded by MGNJPJKJ_03370.
- ATP(4-) [cytosol] + H2O [cytosol] + L-ornithinium(1+) [periplasm] → ADP(3-) [cytosol] + hydron [cytosol] + L-ornithinium(1+) [cytosol] + phosphate [cytosol]. ornithine transport via ABC system (periplasm) (EC 3.6.3.21), encoded by MGNJPJKJ_01504 and MGNJPJKJ_01503 and MGNJPJKJ_01505 and MGNJPJKJ_01501.
- L-argininium(1+) [periplasm] + L-ornithinium(1+) [cytosol] ⇌ L-argininium(1+) [cytosol] + L-ornithinium(1+) [periplasm]. arginine/ornithine antiporter (periplasm), encoded by MGNJPJKJ_02304.
- agmatinium(2+) [cytosol] + L-argininium(1+) [periplasm] ⇌ agmatinium(2+) [periplasm] + L-argininium(1+) [cytosol]. Arginine/agmatine antiport (periplasm), encoded by MGNJPJKJ_04389.
- L-argininium(1+) [cytosol] + hydron [periplasm] → L-argininium(1+) [periplasm] + hydron [cytosol]. L-arginine transport out via proton antiport (cytoplasm to periplasm), encoded by MGNJPJKJ_00901.
- L-argininium(1+) [periplasm] + ATP(4-) [cytosol] + H2O [cytosol] → ADP(3-) [cytosol] + L-argininium(1+) [cytosol] + hydron [cytosol] + phosphate [cytosol]. L-arginine transport via ABC system (periplasm) (EC 3.6.3.21), encoded by (MGNJPJKJ_01503 and MGNJPJKJ_01505 and MGNJPJKJ_01501 and MGNJPJKJ_01504) or (MGNJPJKJ_03199 and MGNJPJKJ_03203 and MGNJPJKJ_03200 and MGNJPJKJ_03201 and MGNJPJKJ_03202).
- hydron [periplasm] + (R)-lipoic acid [periplasm] → hydron [cytosol] + (R)-lipoic acid [cytosol]. Lipoate transport via proton symport (periplasm), no gene assigned.
- hydron [periplasm] + shikimate [periplasm] → hydron [cytosol] + shikimate [cytosol]. shikimate transport in via proton symport (periplasm), encoded by MGNJPJKJ_01858.
- hydron [periplasm] + melibiose [periplasm] → hydron [cytosol] + melibiose [cytosol]. melibiose transport in via symport (periplasm), encoded by MGNJPJKJ_03689.
- hydron [periplasm] + melibiose [cytosol] → hydron [cytosol] + melibiose [periplasm]. melibiose transport in via antiport (periplasm), encoded by MGNJPJKJ_02345.
- hydron [periplasm] + L-rhamnopyranose [periplasm] → hydron [cytosol] + L-rhamnopyranose [cytosol]. L-rhamnose transport via proton symport (periplasm), encoded by MGNJPJKJ_04629.
- hydron [periplasm] + inosine [periplasm] → hydron [cytosol] + inosine [cytosol]. inosine transport in via proton symport (periplasm), encoded by MGNJPJKJ_00853 or MGNJPJKJ_01425 or MGNJPJKJ_01436.
- hydron [periplasm] + inosine [cytosol] → hydron [cytosol] + inosine [periplasm]. inosine transport out via proton antiport (perisplasm), encoded by MGNJPJKJ_00039.
- hydron [periplasm] + L-lyxopyranose [periplasm] → hydron [cytosol] + L-lyxopyranose [cytosol]. L-Lyxose transport via proton symport (periplasm), encoded by MGNJPJKJ_04629.
- hydron [periplasm] + S-methyl-L-methionine [periplasm] → hydron [cytosol] + S-methyl-L-methionine [cytosol]. S-methylmethionine permease (periplasm), encoded by MGNJPJKJ_05004.
- hydron [periplasm] + lactose [cytosol] → hydron [cytosol] + lactose [periplasm]. Lactose transport via proton aniport (periplasm), encoded by MGNJPJKJ_02345 or MGNJPJKJ_01639.
- hydron [periplasm] + lactose [periplasm] → hydron [cytosol] + lactose [cytosol]. Lactose transport via proton symport (periplasm), encoded by MGNJPJKJ_03689.
- D-glucopyranose [periplasm] + hydron [periplasm] → D-glucopyranose [cytosol] + hydron [cytosol]. D-glucose transport in via proton symport (periplasm), encoded by MGNJPJKJ_00877.
- hydron [periplasm] + 7H-xanthine [periplasm] → hydron [cytosol] + 7H-xanthine [cytosol]. xanthine transport in via proton symport (periplasm), encoded by MGNJPJKJ_00939 or MGNJPJKJ_00057 or MGNJPJKJ_00934.
- 7H-xanthine [periplasm] ⇌ 7H-xanthine [cytosol]. xanthine reversible transport (periplasm), no gene assigned.
- guanine [periplasm] + hydron [periplasm] → guanine [cytosol] + hydron [cytosol]. guanine transport in via proton symport (periplasm), encoded by MGNJPJKJ_00057.
- guanine [periplasm] ⇌ guanine [cytosol]. Guanine transport via diffusion (periplasm), encoded by MGNJPJKJ_00937 or MGNJPJKJ_04449.
- formate [periplasm] + hydron [periplasm] → formate [cytosol] + hydron [cytosol]. formate transport via proton symport (uptake only, periplasm), encoded by MGNJPJKJ_03065.
- formate [cytosol] → formate [periplasm]. formate transport via diffusion (cytoplasm to periplasm), encoded by MGNJPJKJ_03065.
- hydron [periplasm] + manganese(2+) [periplasm] → hydron [cytosol] + manganese(2+) [cytosol]. manganese (Mn+2) transport in via proton symport (periplasm), encoded by MGNJPJKJ_01437.
- hydron [periplasm] + L-homoserine [cytosol] → hydron [cytosol] + L-homoserine [periplasm]. L-homoserineserine efflux via proton symport, encoded by MGNJPJKJ_03249 or MGNJPJKJ_04731.
- hydron [periplasm] + uracil [periplasm] → hydron [cytosol] + uracil [cytosol]. uracil transport in via proton symport (periplasm), encoded by MGNJPJKJ_01303 or MGNJPJKJ_02925.
- uracil [cytosol] → uracil [periplasm]. uracil export via facillitated diffusion (periplasm), no gene assigned.
- guanosine [periplasm] + hydron [periplasm] → guanosine [cytosol] + hydron [cytosol]. guanosine transport in via proton symport (periplasm), encoded by MGNJPJKJ_00853.
- guanosine [cytosol] + hydron [periplasm] → guanosine [periplasm] + hydron [cytosol]. guanosine transport out via proton antiport (periplasm), encoded by MGNJPJKJ_00039.
- glycine betaine [periplasm] + hydron [periplasm] → glycine betaine [cytosol] + hydron [cytosol]. Glycine betaine transport via proton symport (periplasm), encoded by MGNJPJKJ_04394.
- glycine betaine [cytosol] + hydron [periplasm] → glycine betaine [periplasm] + hydron [cytosol]. Glycine betaine transport via proton antiport (periplasm), encoded by MGNJPJKJ_01915.
- ATP(4-) [cytosol] + glycine betaine [periplasm] + H2O [cytosol] → ADP(3-) [cytosol] + glycine betaine [cytosol] + hydron [cytosol] + phosphate [cytosol]. Glycine betaine transport via ABC system (periplasm), encoded by (MGNJPJKJ_01676 and MGNJPJKJ_01678 and MGNJPJKJ_01677 and MGNJPJKJ_01679) or (MGNJPJKJ_01165 and MGNJPJKJ_01163 and MGNJPJKJ_01164).
- D-galactonate [periplasm] + hydron [periplasm] → D-galactonate [cytosol] + hydron [cytosol]. D-galactonate transport via proton symport (periplasm), encoded by MGNJPJKJ_00012.
- hydron [periplasm] + D-serine [periplasm] → hydron [cytosol] + D-serine [cytosol]. D-serine transport in via proton symport (periplasm), encoded by MGNJPJKJ_04275.
- hydron [periplasm] + L-threonine zwitterion [cytosol] → hydron [cytosol] + L-threonine zwitterion [periplasm]. L-threonine efflux transport via proton antiport (periplasm), encoded by MGNJPJKJ_03249 or MGNJPJKJ_04733.
- ATP(4-) [cytosol] + H2O [cytosol] + L-threonine zwitterion [periplasm] → ADP(3-) [cytosol] + hydron [cytosol] + phosphate [cytosol] + L-threonine zwitterion [cytosol]. L-threonine transport via ABC system (periplasm), encoded by MGNJPJKJ_00270 and MGNJPJKJ_00271 and MGNJPJKJ_00264 and MGNJPJKJ_00269 and MGNJPJKJ_00272.
- sodium(1+) [periplasm] + L-threonine zwitterion [periplasm] → sodium(1+) [cytosol] + L-threonine zwitterion [cytosol]. L-threonine  via sodium symport (periplasm), encoded by MGNJPJKJ_00620.
- hydron [periplasm] + L-threonine zwitterion [periplasm] → hydron [cytosol] + L-threonine zwitterion [cytosol]. L-threonine reversible transport via proton symport (periplasm), encoded by MGNJPJKJ_00593.
- 2 hydron [periplasm] + orotate [periplasm] → 2 hydron [cytosol] + orotate [cytosol]. Orotate transport via proton symport (2 H) (periplasm), encoded by MGNJPJKJ_00186.
- 2 hydron [periplasm] + (R)-malate(2-) [periplasm] → 2 hydron [cytosol] + (R)-malate(2-) [cytosol]. D-Malate transport via proton symport (2 H) (periplasm), encoded by MGNJPJKJ_00186.
- choline [periplasm] + hydron [periplasm] → choline [cytosol] + hydron [cytosol]. choline transport via proton symport (periplasm), encoded by MGNJPJKJ_03711.
- choline [cytosol] + hydron [periplasm] → choline [periplasm] + hydron [cytosol]. choline transport via proton antiport (periplasm), encoded by MGNJPJKJ_01915.
- ATP(4-) [cytosol] + choline [periplasm] + H2O [cytosol] → ADP(3-) [cytosol] + choline [cytosol] + hydron [cytosol] + phosphate [cytosol]. choline transport via ABC system (periplasm), encoded by MGNJPJKJ_01678 and MGNJPJKJ_01679 and MGNJPJKJ_01676 and MGNJPJKJ_01677.
- glycine [periplasm] + hydron [periplasm] → glycine [cytosol] + hydron [cytosol]. glycine transport in via proton symport (periplasm), encoded by MGNJPJKJ_04275.
- glycine [cytosol] ⇌ glycine [periplasm]. glycine transport via facillitated diffusion, encoded by MGNJPJKJ_04610.
- glycine [periplasm] + sodium(1+) [periplasm] → glycine [cytosol] + sodium(1+) [cytosol]. glycine transport in via sodium symport (periplasm), encoded by MGNJPJKJ_04047.
- L-phenylalanine zwitterion [cytosol] → L-phenylalanine zwitterion [periplasm]. L-phenylalanine transport out (periplasm), encoded by MGNJPJKJ_02384.
- L-tyrosine [cytosol] → L-tyrosine [periplasm]. L-tyrosine transport out (periplasm), encoded by MGNJPJKJ_02384.
- L-tryptophan zwitterion [cytosol] → L-tryptophan zwitterion [periplasm]. L-tryptophan transport out (periplasm), encoded by MGNJPJKJ_02384.
- ATP(4-) [cytosol] + H2O [cytosol] + taurine [periplasm] → ADP(3-) [cytosol] + hydron [cytosol] + phosphate [cytosol] + taurine [cytosol]. taurine transport via ABC system (periplasm) (EC 3.6.3.36), encoded by MGNJPJKJ_03673 and MGNJPJKJ_03671 and MGNJPJKJ_03672.
- H2O [cytosol] + NMN(-) [periplasm] → hydron [cytosol] + nicotinamide [cytosol] + D-ribofuranose 5-phosphate(2-) [cytosol]. NMN transport via NMN glycohydrolase (periplasm) (EC 3.2.2.14), no gene assigned.
- ATP(4-) [cytosol] + H2O [cytosol] + thiamine(1+) [periplasm] → ADP(3-) [cytosol] + hydron [cytosol] + phosphate [cytosol] + thiamine(1+) [cytosol]. thiamine transport via ABC system (periplasm), encoded by MGNJPJKJ_03982 and MGNJPJKJ_03980 and MGNJPJKJ_03981.
- phosphonatoenolpyruvate [cytosol] + alpha,alpha-trehalose [periplasm] → pyruvate [cytosol] + alpha,alpha-trehalose 6-phosphate(2-) [cytosol]. trehalose transport via PEP:Pyr PTS (periplasm) (EC 2.7.1.69), encoded by MGNJPJKJ_01413 and MGNJPJKJ_04246 and MGNJPJKJ_01414 and MGNJPJKJ_01415.
- ATP(4-) [cytosol] + H2O [cytosol] + D-xylopyranose [periplasm] → ADP(3-) [cytosol] + hydron [cytosol] + phosphate [cytosol] + D-xylopyranose [cytosol]. D-xylose transport via ABC system (periplasm), encoded by MGNJPJKJ_00141 and MGNJPJKJ_00143 and MGNJPJKJ_00142.
- ATP(4-) [cytosol] + cob(I)alamin(1-) [periplasm] + H2O [cytosol] → ADP(3-) [cytosol] + cob(I)alamin(1-) [cytosol] + hydron [cytosol] + phosphate [cytosol]. Cob(1)alamin transport via ABC system (periplasm) (EC 3.6.3.33), encoded by MGNJPJKJ_02198 and MGNJPJKJ_03884 and MGNJPJKJ_02196.
- N-acetyl-D-glucosamine [periplasm] + phosphonatoenolpyruvate [cytosol] → N-acetyl-D-glucosamine 6-phosphate(2-) [cytosol] + pyruvate [cytosol]. N-Acetyl-D-glucosamine transport via PEP:Pyr PTS  (periplasm), encoded by (MGNJPJKJ_01414 and MGNJPJKJ_01413 and MGNJPJKJ_01415 and MGNJPJKJ_02838) or (MGNJPJKJ_01415 and MGNJPJKJ_01414 and MGNJPJKJ_03389).
- N-acetyl-D-mannosamine [periplasm] + phosphonatoenolpyruvate [cytosol] → N-acetyl-D-mannopyranosamine 6-phosphate(2-) [cytosol] + pyruvate [cytosol]. N-acetyl-D-mannosamine transport via PTS  (periplasm), encoded by MGNJPJKJ_01415 and MGNJPJKJ_02096 and MGNJPJKJ_01414 and MGNJPJKJ_02097 and MGNJPJKJ_02095.
- meso-2,6-diaminopimelic acid dizwitterion [periplasm] + ATP(4-) [cytosol] + H2O [cytosol] → meso-2,6-diaminopimelic acid dizwitterion [cytosol] + ADP(3-) [cytosol] + hydron [cytosol] + phosphate [cytosol]. M-diaminopimelic acid ABC transport (periplasm), no gene assigned.
- acetate [periplasm] + sodium(1+) [periplasm] → acetate [cytosol] + sodium(1+) [cytosol]. Na+/Acetate symport (periplasm), encoded by MGNJPJKJ_04444.
- dihydroxyacetone [periplasm] ⇌ dihydroxyacetone [cytosol]. Dihydroxyacetone transport via facilitated diffusion (periplasm), no gene assigned.
- aldehydo-D-allose [periplasm] + ATP(4-) [cytosol] + H2O [cytosol] → ADP(3-) [cytosol] + aldehydo-D-allose [cytosol] + hydron [cytosol] + phosphate [cytosol]. D-allose transport via ABC system (periplasm), encoded by MGNJPJKJ_04417 and MGNJPJKJ_04416 and MGNJPJKJ_04418.
- L-aspartate(1-) [periplasm] + ATP(4-) [cytosol] + H2O [cytosol] → ADP(3-) [cytosol] + L-aspartate(1-) [cytosol] + hydron [cytosol] + phosphate [cytosol]. L-aspartate transport via ABC system (periplasm) (EC 3.6.3.21), encoded by MGNJPJKJ_03411 and MGNJPJKJ_03413 and MGNJPJKJ_03410 and MGNJPJKJ_03412.
- hypoxanthine [periplasm] ⇌ hypoxanthine [cytosol]. Hypoxanthine transport (periplasm), encoded by MGNJPJKJ_04449 or MGNJPJKJ_00937.
- nicotinate [periplasm] → nicotinate [cytosol]. Nicotinic acid uptake (periplasm), no gene assigned.
- (R)-carnitine [periplasm] + 4-(trimethylammonio)butanoate [cytosol] → (R)-carnitine [cytosol] + 4-(trimethylammonio)butanoate [periplasm]. Carnitine/butyrobetaine antiporter (periplasm), encoded by MGNJPJKJ_04013.
- beta-D-fructofuranose [periplasm] + phosphonatoenolpyruvate [cytosol] → beta-D-fructofuranose 1-phosphate(2-) [cytosol] + pyruvate [cytosol]. D-fructose transport via PEP:Pyr PTS (periplasm), encoded by MGNJPJKJ_01415 and MGNJPJKJ_01642 and MGNJPJKJ_01640 and MGNJPJKJ_01414.
- phosphonatoenolpyruvate [cytosol] + D-glucitol [periplasm] → pyruvate [cytosol] + D-glucitol 6-phosphate(2-) [cytosol]. D-sorbitol transport via PEP:Pyr PTS (periplasm), encoded by MGNJPJKJ_01414 and MGNJPJKJ_01136 and MGNJPJKJ_01137 and MGNJPJKJ_01138 and MGNJPJKJ_01415.
- ATP(4-) [cytosol] + butane-1-sulfonate [periplasm] + H2O [cytosol] → ADP(3-) [cytosol] + butane-1-sulfonate [cytosol] + hydron [cytosol] + phosphate [cytosol]. butanesulfonate transport via ABC system (periplasm), encoded by (MGNJPJKJ_02981 and MGNJPJKJ_02982 and MGNJPJKJ_02979) or (MGNJPJKJ_03672 and MGNJPJKJ_03673 and MGNJPJKJ_03671).
- ATP(4-) [cytosol] + ethanesulfonate [periplasm] + H2O [cytosol] → ADP(3-) [cytosol] + ethanesulfonate [cytosol] + hydron [cytosol] + phosphate [cytosol]. ethanesulfonate transport via ABC system (periplasm), encoded by MGNJPJKJ_02981 and MGNJPJKJ_02982 and MGNJPJKJ_02979.
- ATP(4-) [cytosol] + H2O [cytosol] + sulfonatoacetate [periplasm] → ADP(3-) [cytosol] + hydron [cytosol] + phosphate [cytosol] + sulfonatoacetate [cytosol]. sulfoacetate transport via ABC system (periplasm), encoded by MGNJPJKJ_02981 and MGNJPJKJ_02982 and MGNJPJKJ_02979.
- ATP(4-) [cytosol] + H2O [cytosol] + ferroheme b(2-) [cytosol] → ADP(3-) [cytosol] + hydron [cytosol] + ferroheme b(2-) [periplasm] + phosphate [cytosol]. protoheme transport via ABC system (periplasm) (EC 3.6.3.41), encoded by MGNJPJKJ_01610 and MGNJPJKJ_01609 and MGNJPJKJ_01611 and MGNJPJKJ_01608 and MGNJPJKJ_01607.